Folate biosynthesis in Gardnerella vaginalis
Subsystem of 2702.327 (emmamglass/bacterialvaginosis_interactions), a genome-scale metabolic model of Gardnerella vaginalis. It holds 9 reactions and 5 genes.
The model file names no subsystems; reactions are grouped by the subsystem or pathway that their identifiers have in BiGG, VMH, KEGG or MetaCyc, so a group may be only a fragment of its pathway.
Gene identifiers with a prefix, such as ful:C4N20_06915, appear to be sequence matches in KEGG and can belong to other species.

1. Gtp 8,9-Hydrolase, EC 3.5.4.16
   H2O + GTP -> Formamidopyrimidine nucleoside triphosphate + H+  (cytosol)
   Genes: ful:C4N20_06915

2. Formamidopyrimidine Nucleoside Triphosphate Amidohydrolase, EC 3.5.4.16
   H2O + Formamidopyrimidine nucleoside triphosphate <-> Formate + 2,5-Diaminopyrimidine nucleoside triphosphate + H+  (cytosol)
   Genes: ful:C4N20_06915

3. 2,5-Diaminopyrimidine Nucleoside Triphosphate Mutase, EC 3.5.4.16
   2,5-Diaminopyrimidine nucleoside triphosphate <-> 2,5-Diamino-6-(5'-triphosphoryl-3',4'-trihydroxy-2'-oxopentyl)- amino-4-oxopyrimidine  (cytosol)
   Genes: ful:C4N20_06915

4. 2-Amino-4-Hydroxy-6-(Erythro-1,2,3-Trihydroxypropyl) Dihydropteridine Triphosphate Hydrolase, EC 3.5.4.16
   2,5-Diamino-6-(5'-triphosphoryl-3',4'-trihydroxy-2'-oxopentyl)- amino-4-oxopyrimidine -> 7,8-Dihydroneopterin 3'-triphosphate + H2O  (cytosol)
   Genes: ful:C4N20_06915

5. Aminodeoxychorismate Synthase, EC 2.6.1.85
   L-Glutamine + Chorismate <-> ADC + L-Glutamate  (cytosol)
   Genes: rha:RHA1_ro06665 or hco:LOKO_02855

6. 7,8-dihydrofolate synthetase, EC 6.3.2.12, 6.3.2.17
   Dihydropteroate + ATP + L-Glutamate -> Dihydrofolate + ADP + Phosphate + H+  (cytosol)
   Genes: gvg:HMPREF0421_21186

7. 4-amino-4-deoxychorismate pyruvate-lyase, EC 4.1.3.38
   ADC -> Pyruvate + H+ + ABEE  (cytosol)

8. Dihydroneopterin Aldolase, EC 4.1.2.25
   Dihydroneopterin <-> Glycolaldehyde + 6-hydroxymethyl dihydropterin  (cytosol)
   Genes: gvg:HMPREF0421_20443

9. 2-amino-4-hydroxy-6-hydroxymethyldihydropteridine diphosphokinase, EC 2.7.6.3
   6-hydroxymethyl dihydropterin + ATP <-> 2-Amino-4-hydroxy-6-hydroxymethyl-7-8-dihydropteridinediphosphate + AMP + 2 H+  (cytosol)
   Genes: gvg:HMPREF0421_20443